Gluconobacter oxydans 621H SEED model (ModelSEED/ProjectNotebooks): Fatty Acid Biosynthesis FASII
Organism: Gluconobacter oxydans 621H
33 reactions and 13 genes.

1. (3R)-3-Hydroxydecanoyl-[acyl-carrier-protein]:NADP+ oxidoreductase, EC 1.1.1.100
   NADP + (R)-3-Hydroxydecanoyl-[acyl-carrier protein] <-> NADPH + H+ + 3-oxodecanoyl-acp  (cytosol)
   Genes: peg.1977

2. (3R)-3-Hydroxybutanoyl-[acyl-carrier-protein] hydro-lyase, EC 2.3.1.85
   (R)-3-Hydroxydecanoyl-[acyl-carrier protein] <-> H2O + (2E)-Decenoyl-[acp]  (cytosol)
   Genes: peg.1761

3. Decanoyl-[acyl-carrier protein]:malonyl-CoA, EC 1.3.1.9
   NADH + H+ + (2E)-Decenoyl-[acp] -> NAD + Decanoyl-ACP  (cytosol)
   Genes: peg.1927

4. Decanoyl-[acyl-carrier protein]:malonyl-[acyl-carrier-protein], EC 2.3.1.41
   H+ + Decanoyl-ACP + Malonyl-acyl-carrierprotein- -> CO2 + 3-oxododecanoyl-acp + ACP  (cytosol)
   Genes: peg.110 and peg.1979

5. (3R)-3-Hydroxydodecanoyl-[acyl-carrier-protein]:NADP+ oxidoreductase, EC 1.1.1.100
   NADP + D-3-Hydroxydodecanoyl-[acp] <-> NADPH + H+ + 3-oxododecanoyl-acp  (cytosol)
   Genes: peg.1977

6. CoA:apo-[acyl-carrier-protein] pantetheinephosphotransferase, EC 2.7.8.7
   CoA + apo-ACP <-> Adenosine 3-5-bisphosphate + ACP  (cytosol)
   Genes: peg.1748

7. acetyl-CoA:[acyl-carrier-protein] S-acetyltransferase, EC 2.3.1.38
   Acetyl-CoA + ACP <-> CoA + Acetyl-ACP  (cytosol)
   Genes: peg.110 and peg.1979

8. Acyl-[acyl-carrier-protein]:malonyl-[acyl-carrier-protein], EC 2.3.1.41
   H+ + Malonyl-acyl-carrierprotein- + Acetyl-ACP -> CO2 + Acetoacetyl-ACP + ACP  (cytosol)
   Genes: peg.110 and peg.1979

9. (3R)-3-Hydroxybutanoyl-[acyl-carrier protein]:NADP+ oxidoreductase, EC 1.1.1.100
   NADP + (R)-3-Hydroxybutanoyl-[acyl-carrier protein] <-> NADPH + H+ + Acetoacetyl-ACP  (cytosol)
   Genes: peg.1977

10. malonyl-ACP:[acyl-carrier-protein] transferase, EC 2.3.1.0
   Malonyl-CoA + ACP <-> CoA + Malonyl-acyl-carrierprotein-  (cytosol)
   Genes: peg.1976

11. butyryl-[acyl-carrier protein]:malonyl-[acyl-carrier-protein], EC 2.3.1.41
   H+ + Butyryl-ACP + Malonyl-acyl-carrierprotein- -> CO2 + 3-Oxohexanoyl-[acp] + ACP  (cytosol)
   Genes: peg.110 and peg.1979

12. (3R)-3-Hydroxyhexanoyl-[acyl-carrier-protein]:NADP+ oxidoreductase, EC 1.1.1.100
   NADP + D-3-Hydroxyhexanoyl-[acp] <-> NADPH + H+ + 3-Oxohexanoyl-[acp]  (cytosol)
   Genes: peg.1977

13. Tetradecanoyl-[acyl-carrier protein]:malonyl-[acyl-carrier-protein], EC 2.3.1.41
   H+ + Myristoyl-ACP + Malonyl-acyl-carrierprotein- -> CO2 + 3-oxohexadecanoyl-acp + ACP  (cytosol)
   Genes: peg.110 and peg.1979

14. (3R)-3-Hydroxypalmitoyl-[acyl-carrier-protein]:NADP+ oxidoreductase, EC 1.1.1.100
   NADP + R-3-hydroxypalmitoyl-acyl-carrierprotein- <-> NADPH + H+ + 3-oxohexadecanoyl-acp  (cytosol)
   Genes: peg.1977

15. hexanoyl-[acyl-carrier protein]:malonyl-[acyl-carrier-protein], EC 2.3.1.41
   H+ + Hexanoyl-ACP + Malonyl-acyl-carrierprotein- -> CO2 + 3-oxooctanoyl-acp + ACP  (cytosol)
   Genes: peg.110 and peg.1979

16. (3R)-3-Hydroxyoctanoyl-[acyl-carrier-protein]:NADP+ oxidoreductase, EC 1.1.1.100
   NADP + (R)-3-Hydroxyoctanoyl-[acyl-carrier protein] <-> NADPH + H+ + 3-oxooctanoyl-acp  (cytosol)
   Genes: peg.1977

17. dodecanoyl-[acyl-carrier-protein]:malonyl-[acyl-carrier-protein], EC 2.3.1.41
   H+ + Dodecanoyl-ACP + Malonyl-acyl-carrierprotein- -> CO2 + 3-oxotetradecanoyl-acp + ACP  (cytosol)
   Genes: peg.110 and peg.1979

18. (3R)-3-Hydroxytetradecanoyl-[acyl-carrier-protein]:NADP+, EC 1.1.1.100
   NADP + HMA <-> NADPH + H+ + 3-oxotetradecanoyl-acp  (cytosol)
   Genes: peg.1977

19. Octanoyl-[acyl-carrier protein]:malonyl-[acyl-carrier-protein], EC 2.3.1.41
   H+ + Octanoyl-ACP + Malonyl-acyl-carrierprotein- -> CO2 + 3-oxodecanoyl-acp + ACP  (cytosol)
   Genes: peg.110 and peg.1979

20. (3R)-3-Hydroxybutanoyl-[acyl-carrier-protein] hydro-lyase, EC 2.3.1.85
   D-3-Hydroxyhexanoyl-[acp] <-> H2O + (2E)-Hexenoyl-[acp]  (cytosol)
   Genes: peg.1761

21. Hexanoyl-[acyl-carrier protein]:malonyl-CoA, EC 1.3.1.9
   NADH + H+ + (2E)-Hexenoyl-[acp] -> NAD + Hexanoyl-ACP  (cytosol)
   Genes: peg.1927

22. (3R)-3-Hydroxypalmitoyl-[acyl-carrier-protein] hydro-lyase, EC 2.3.1.85
   R-3-hydroxypalmitoyl-acyl-carrierprotein- <-> H2O + (2E)-Hexadecenoyl-[acp]  (cytosol)
   Genes: peg.1761

23. Hexadecanoyl-[acyl-carrier protein]:malonyl-CoA, EC 1.3.1.9
   NADH + H+ + (2E)-Hexadecenoyl-[acp] -> NAD + hexadecanoyl-acp  (cytosol)
   Genes: peg.1927

24. (3R)-3-Hydroxybutanoyl-[acyl-carrier-protein] hydro-lyase, EC 4.2.1.58
   (R)-3-Hydroxybutanoyl-[acyl-carrier protein] <-> H2O + But-2-enoyl-[acyl-carrier protein]  (cytosol)
   Genes: peg.1761

25. Butyryl-[acyl-carrier protein]:malonyl-CoA, EC 1.3.1.9
   NADH + H+ + But-2-enoyl-[acyl-carrier protein] -> NAD + Butyryl-ACP  (cytosol)
   Genes: peg.1927

26. (3R)-3-Hydroxypalmitoyl-[acyl-carrier-protein] hydro-lyase, EC 2.3.1.85
   HMA <-> H2O + (2E)-Tetradecenoyl-[acp]  (cytosol)
   Genes: peg.1761

27. Tetradecanoyl-[acyl-carrier protein]:malonyl-CoA, EC 1.3.1.9
   NADH + H+ + (2E)-Tetradecenoyl-[acp] -> NAD + Myristoyl-ACP  (cytosol)
   Genes: peg.1927

28. (3R)-3-Hydroxybutanoyl-[acyl-carrier-protein] hydro-lyase, EC 2.3.1.85
   (R)-3-Hydroxyoctanoyl-[acyl-carrier protein] <-> H2O + (2E)-Octenoyl-[acp]  (cytosol)
   Genes: peg.1761

29. Octanoyl-[acyl-carrier protein]:malonyl-CoA, EC 1.3.1.9
   NADH + H+ + (2E)-Octenoyl-[acp] -> NAD + Octanoyl-ACP  (cytosol)
   Genes: peg.1927

30. (3R)-3-Hydroxybutanoyl-[acyl-carrier-protein] hydro-lyase, EC 2.3.1.85
   D-3-Hydroxydodecanoyl-[acp] <-> H2O + (2E)-Dodecenoyl-[acp]  (cytosol)
   Genes: peg.1761

31. Dodecanoyl-[acyl-carrier protein]:malonyl-CoA, EC 1.3.1.9
   NADH + H+ + (2E)-Dodecenoyl-[acp] -> NAD + Dodecanoyl-ACP  (cytosol)
   Genes: peg.1927

32. Acetyl-CoA:carbon-dioxide ligase (ADP-forming), EC 6.4.1.2
   Acetyl-CoA + Carboxybiotin-carboxyl-carrier protein <-> Malonyl-CoA + Holo-[carboxylase]  (cytosol)
   Genes: peg.1166 and peg.1731

33. biotin-carboxyl-carrier-protein:carbon-dioxide ligase (ADP-forming), EC 6.3.4.14
   ATP + H2CO3 + Holo-[carboxylase] <-> ADP + Phosphate + H+ + Carboxybiotin-carboxyl-carrier protein  (cytosol)
   Genes: (peg.202 and peg.80) or (peg.419 and peg.420 and peg.80)